Leukotriene metabolism in Homo sapiens (part 6 of 11)
Subsystem of ecModel_batch (SysBioChalmers/EnzymeConstrained_humanModels), a genome-scale metabolic model of Homo sapiens. It holds 2107 reactions and 220 genes.

989. (No1)
   0.00023148 prot_O60488 [extracellular] + pmet_HMR_1263 [cytosol] → 10,11-dihydro-LTB4 [cytosol] + ATP [cytosol] + CoA [cytosol]
   Genes: ACSL4

990. (No2)
   0.00023148 prot_Q96GR2 [extracellular] + pmet_HMR_1263 [cytosol] → 10,11-dihydro-LTB4 [cytosol] + ATP [cytosol] + CoA [cytosol]
   Genes: ACSBG1

991. (No3)
   0.00023148 prot_O95573 [extracellular] + pmet_HMR_1263 [cytosol] → 10,11-dihydro-LTB4 [cytosol] + ATP [cytosol] + CoA [cytosol]
   Genes: ACSL3

992. (No4)
   0.00023148 prot_Q5FVE4 [extracellular] + pmet_HMR_1263 [cytosol] → 10,11-dihydro-LTB4 [cytosol] + ATP [cytosol] + CoA [cytosol]
   Genes: ACSBG2

993. (No5)
   0.00023148 prot_O14975 [extracellular] + pmet_HMR_1263 [cytosol] → 10,11-dihydro-LTB4 [cytosol] + ATP [cytosol] + CoA [cytosol]
   Genes: SLC27A2

994. (No6)
   0.00023148 prot_P33121 [extracellular] + pmet_HMR_1263 [cytosol] → 10,11-dihydro-LTB4 [cytosol] + ATP [cytosol] + CoA [cytosol]
   Genes: ACSL1

995. (No7)
   0.00023148 prot_Q9UKU0 [extracellular] + pmet_HMR_1263 [cytosol] → 10,11-dihydro-LTB4 [cytosol] + ATP [cytosol] + CoA [cytosol]
   Genes: ACSL6

996. (No8)
   0.00023148 prot_Q9ULC5 [extracellular] + pmet_HMR_1263 [cytosol] → 10,11-dihydro-LTB4 [cytosol] + ATP [cytosol] + CoA [cytosol]
   Genes: ACSL5

997. (No9)
   0.00023148 prot_A0A087WXM9 [extracellular] + pmet_HMR_1263 [cytosol] → 10,11-dihydro-LTB4 [cytosol] + ATP [cytosol] + CoA [cytosol]
   Genes: MEIKIN

998. (reversible) (No2)
   0.0095785 prot_Q96GR2 [extracellular] + pmet_HMR_1263_REV [cytosol] → 10,11-dihydro-LTB4-CoA [cytosol] + AMP [cytosol] + PPi [cytosol]
   Genes: ACSBG1

999. (reversible) (No3)
   0.0095785 prot_O95573 [extracellular] + pmet_HMR_1263_REV [cytosol] → 10,11-dihydro-LTB4-CoA [cytosol] + AMP [cytosol] + PPi [cytosol]
   Genes: ACSL3

1000. (reversible) (No4)
   0.0095785 prot_Q5FVE4 [extracellular] + pmet_HMR_1263_REV [cytosol] → 10,11-dihydro-LTB4-CoA [cytosol] + AMP [cytosol] + PPi [cytosol]
   Genes: ACSBG2

1001. (reversible) (No5)
   0.0095785 prot_O14975 [extracellular] + pmet_HMR_1263_REV [cytosol] → 10,11-dihydro-LTB4-CoA [cytosol] + AMP [cytosol] + PPi [cytosol]
   Genes: SLC27A2

1002. (reversible) (No6)
   0.0095785 prot_P33121 [extracellular] + pmet_HMR_1263_REV [cytosol] → 10,11-dihydro-LTB4-CoA [cytosol] + AMP [cytosol] + PPi [cytosol]
   Genes: ACSL1

1003. (reversible) (No7)
   0.0095785 prot_Q9UKU0 [extracellular] + pmet_HMR_1263_REV [cytosol] → 10,11-dihydro-LTB4-CoA [cytosol] + AMP [cytosol] + PPi [cytosol]
   Genes: ACSL6

1004. (reversible) (No8)
   0.0095785 prot_Q9ULC5 [extracellular] + pmet_HMR_1263_REV [cytosol] → 10,11-dihydro-LTB4-CoA [cytosol] + AMP [cytosol] + PPi [cytosol]
   Genes: ACSL5

1005. (reversible) (No9)
   0.0095785 prot_A0A087WXM9 [extracellular] + pmet_HMR_1263_REV [cytosol] → 10,11-dihydro-LTB4-CoA [cytosol] + AMP [cytosol] + PPi [cytosol]
   Genes: MEIKIN

1006. (No2)
   1.5518e-06 prot_P16152 [extracellular] + pmet_HMR_1231 [cytosol] → 10,11-dihydro-LTB4 [cytosol] + NADP+ [cytosol]
   Genes: CBR1

1007. (No3)
   1.5518e-06 prot_O75828 [extracellular] + pmet_HMR_1231 [cytosol] → 10,11-dihydro-LTB4 [cytosol] + NADP+ [cytosol]
   Genes: CBR3

1008. (reversible) (arm)
   10,11-dihydro-12-oxo-LTB4 + H+ + NADPH → pmet_HMR_1280_REV  (cytosol)
   Genes: DHRS4 or CBR1 or CBR3 or ENSG00000284807

1009. (reversible) (No1)
   1.5518e-06 prot_Q9BTZ2 [extracellular] + pmet_HMR_1280_REV [cytosol] → 10,11-dihydro-12-epi-LTB4 [cytosol] + NADP+ [cytosol]
   Genes: DHRS4

1010. (reversible) (No2)
   1.5518e-06 prot_P16152 [extracellular] + pmet_HMR_1280_REV [cytosol] → 10,11-dihydro-12-epi-LTB4 [cytosol] + NADP+ [cytosol]
   Genes: CBR1

1011. (reversible) (No3)
   1.5518e-06 prot_O75828 [extracellular] + pmet_HMR_1280_REV [cytosol] → 10,11-dihydro-12-epi-LTB4 [cytosol] + NADP+ [cytosol]
   Genes: CBR3

1012. (No2)
   1.1431e-06 prot_P16152 [extracellular] + pmet_HMR_1280 [cytosol] → 10,11-dihydro-12-oxo-LTB4 [cytosol] + H+ [cytosol] + NADPH [cytosol]
   Genes: CBR1

1013. (No3)
   1.1431e-06 prot_O75828 [extracellular] + pmet_HMR_1280 [cytosol] → 10,11-dihydro-12-oxo-LTB4 [cytosol] + H+ [cytosol] + NADPH [cytosol]
   Genes: CBR3

1014. (arm)
   H2O + leukotriene A4 → pmet_HMR_1080  (cytosol)
   Genes: LTA4H or RNPEP

1015. (No1)
   0.00013355 prot_P09960 [extracellular] + pmet_HMR_1080 [cytosol] → leukotriene B4 [cytosol]
   Genes: LTA4H

1016. (arm)
   leukotriene B4 + NAD+ → pmet_HMR_1100  (cytosol)
   Genes: DHRS4 or CBR1 or CBR3 or ENSG00000284807

1017. (No1)
   1.1292e-06 prot_Q9BTZ2 [extracellular] + pmet_HMR_1100 [cytosol] → 12-keto-LTB4 [cytosol] + H+ [cytosol] + NADH [cytosol]
   Genes: DHRS4

1018. (arm)
   12-keto-LTB4 + H+ + NADPH + O2 → pmet_HMR_1107  (cytosol)
   Genes: CYP4F11 or CYP4F22 or CYP4F2 or CYP4F8 or CYP4F3

1019. (No1)
   0.0006065 prot_Q9HBI6 [extracellular] + pmet_HMR_1107 [cytosol] → 12-oxo-20-hydroxy-LTB4 [cytosol] + H2O [cytosol] + NADP+ [cytosol]
   Genes: CYP4F11

1020. (arm)
   12-oxo-20-hydroxy-LTB4 + H+ + NADPH + O2 → pmet_HMR_1109  (cytosol)
   Genes: CYP4F11 or CYP4F22 or CYP4F2 or CYP4F8 or CYP4F3

1021. (No1)
   0.0006065 prot_Q9HBI6 [extracellular] + pmet_HMR_1109 [cytosol] → 12-oxo-20-dihydroxy-LTB4 [cytosol] + H2O [cytosol] + NADP+ [cytosol]
   Genes: CYP4F11

1022. (No2)
   0.00010808 prot_Q6NT55 [extracellular] + pmet_HMR_1109 [cytosol] → 12-oxo-20-dihydroxy-LTB4 [cytosol] + H2O [cytosol] + NADP+ [cytosol]
   Genes: CYP4F22

1023. (No3)
   0.0006065 prot_P78329 [extracellular] + pmet_HMR_1109 [cytosol] → 12-oxo-20-dihydroxy-LTB4 [cytosol] + H2O [cytosol] + NADP+ [cytosol]
   Genes: CYP4F2

1024. (No4)
   2.1786e-05 prot_P98187 [extracellular] + pmet_HMR_1109 [cytosol] → 12-oxo-20-dihydroxy-LTB4 [cytosol] + H2O [cytosol] + NADP+ [cytosol]
   Genes: CYP4F8

1025. (No5)
   9.1075e-06 prot_Q08477 [extracellular] + pmet_HMR_1109 [cytosol] → 12-oxo-20-dihydroxy-LTB4 [cytosol] + H2O [cytosol] + NADP+ [cytosol]
   Genes: CYP4F3

1026. (No2)
   0.00010808 prot_Q6NT55 [extracellular] + pmet_HMR_1107 [cytosol] → 12-oxo-20-hydroxy-LTB4 [cytosol] + H2O [cytosol] + NADP+ [cytosol]
   Genes: CYP4F22

1027. (No3)
   0.0006065 prot_P78329 [extracellular] + pmet_HMR_1107 [cytosol] → 12-oxo-20-hydroxy-LTB4 [cytosol] + H2O [cytosol] + NADP+ [cytosol]
   Genes: CYP4F2

1028. (No4)
   2.1786e-05 prot_P98187 [extracellular] + pmet_HMR_1107 [cytosol] → 12-oxo-20-hydroxy-LTB4 [cytosol] + H2O [cytosol] + NADP+ [cytosol]
   Genes: CYP4F8

1029. (No5)
   9.1075e-06 prot_Q08477 [extracellular] + pmet_HMR_1107 [cytosol] → 12-oxo-20-hydroxy-LTB4 [cytosol] + H2O [cytosol] + NADP+ [cytosol]
   Genes: CYP4F3

1030. (arm)
   12-keto-LTB4 + GSH → pmet_HMR_1119  (cytosol)
   Genes: MGST1 or GSTO2 or GSTP1 or MGST2 or GSTT2 or GSTZ1 or GSTT2B or GSTM1 or GSTM5 or GSTM3 or MGST3 or PTGES or GSTO1 or HPGDS or GSTM4 or GSTA4 or GSTA3 or GSTA5 or GSTK1 or GSTM2 or GSTA1 or GSTA2 or GSTT1

1031. (No1)
   2.0276e-07 prot_P10620 [extracellular] + pmet_HMR_1119 [cytosol] → 12-oxo-c-LTB3 [cytosol]
   Genes: MGST1

1032. (reversible) (arm)
   12-oxo-c-LTB3 → pmet_HMR_1119_REV  (cytosol)
   Genes: MGST1 or GSTO2 or GSTP1 or MGST2 or GSTT2 or GSTZ1 or GSTT2B or GSTM1 or GSTM5 or GSTM3 or MGST3 or PTGES or GSTO1 or HPGDS or GSTM4 or GSTA4 or GSTA3 or GSTA5 or GSTK1 or GSTM2 or GSTA1 or GSTA2 or GSTT1

1033. (reversible) (No1)
   2.8935e-08 prot_P10620 [extracellular] + pmet_HMR_1119_REV [cytosol] → 12-keto-LTB4 [cytosol] + GSH [cytosol]
   Genes: MGST1

1034. (arm)
   12-keto-LTB4 + H+ + NADH → pmet_HMR_1228  (cytosol)
   Genes: PTGR1 or HSD17B12 or TECRL

1035. (No1)
   3.7037e-06 prot_Q14914 [extracellular] + pmet_HMR_1228 [cytosol] → 10,11-dihydro-12-oxo-LTB4 [cytosol] + NAD+ [cytosol]
   Genes: PTGR1

1036. (No2)
   4.7893e-05 prot_Q53GQ0 [extracellular] + pmet_HMR_1228 [cytosol] → 10,11-dihydro-12-oxo-LTB4 [cytosol] + NAD+ [cytosol]
   Genes: HSD17B12

1037. (No3)
   4.9603e-05 prot_Q5HYJ1 [extracellular] + pmet_HMR_1228 [cytosol] → 10,11-dihydro-12-oxo-LTB4 [cytosol] + NAD+ [cytosol]
   Genes: TECRL

1038. (No1)
   GSH [cytosol] + leukotriene A4 [cytosol] + 2.3148e-05 prot_Q16873 [extracellular] → leukotriene C4 [cytosol]
   Genes: LTC4S

1039. (arm)
   H2O + leukotriene C4 → pmet_HMR_4796  (cytosol)
   Genes: GGT5 or GGT1 or GGTLC2 or GGT7 or ENSG00000133475 or GGT6 or GGTLC3

1040. (No1)
   2.4155e-07 prot_P36269 [extracellular] + pmet_HMR_4796 [cytosol] → glutamate [cytosol] + LTD4 [cytosol]
   Genes: GGT5

1041. (No2)
   2.4155e-07 prot_P19440 [extracellular] + pmet_HMR_4796 [cytosol] → glutamate [cytosol] + LTD4 [cytosol]
   Genes: GGT1

1042. (No3)
   2.4155e-07 prot_Q14390 [extracellular] + pmet_HMR_4796 [cytosol] → glutamate [cytosol] + LTD4 [cytosol]
   Genes: GGTLC2

1043. (No4)
   2.4155e-07 prot_Q9UJ14 [extracellular] + pmet_HMR_4796 [cytosol] → glutamate [cytosol] + LTD4 [cytosol]
   Genes: GGT7

1044. (No5)
   2.4155e-07 prot_P36268 [extracellular] + pmet_HMR_4796 [cytosol] → glutamate [cytosol] + LTD4 [cytosol]
   Genes: ENSG00000133475

1045. (No6)
   2.4155e-07 prot_Q6P531 [extracellular] + pmet_HMR_4796 [cytosol] → glutamate [cytosol] + LTD4 [cytosol]
   Genes: GGT6

1046. (No7)
   2.4155e-07 prot_B5MD39 [extracellular] + pmet_HMR_4796 [cytosol] → glutamate [cytosol] + LTD4 [cytosol]
   Genes: GGTLC3

1047. (reversible) (No2)
   2.8935e-08 prot_Q9H4Y5 [extracellular] + pmet_HMR_1119_REV [cytosol] → 12-keto-LTB4 [cytosol] + GSH [cytosol]
   Genes: GSTO2

1048. (reversible) (No3)
   2.8935e-08 prot_P09211 [extracellular] + pmet_HMR_1119_REV [cytosol] → 12-keto-LTB4 [cytosol] + GSH [cytosol]
   Genes: GSTP1

1049. (reversible) (No4)
   2.8935e-08 prot_Q99735 [extracellular] + pmet_HMR_1119_REV [cytosol] → 12-keto-LTB4 [cytosol] + GSH [cytosol]
   Genes: MGST2

1050. (reversible) (No5)
   2.8935e-08 prot_O43708 [extracellular] + pmet_HMR_1119_REV [cytosol] → 12-keto-LTB4 [cytosol] + GSH [cytosol]
   Genes: GSTZ1

1051. (reversible) (No6)
   2.8935e-08 prot_P0CG30 [extracellular] + pmet_HMR_1119_REV [cytosol] → 12-keto-LTB4 [cytosol] + GSH [cytosol]
   Genes: GSTT2B

1052. (reversible) (No7)
   2.8935e-08 prot_P09488 [extracellular] + pmet_HMR_1119_REV [cytosol] → 12-keto-LTB4 [cytosol] + GSH [cytosol]
   Genes: GSTM1

1053. (reversible) (No8)
   2.8935e-08 prot_P46439 [extracellular] + pmet_HMR_1119_REV [cytosol] → 12-keto-LTB4 [cytosol] + GSH [cytosol]
   Genes: GSTM5

1054. (reversible) (No9)
   2.8935e-08 prot_P21266 [extracellular] + pmet_HMR_1119_REV [cytosol] → 12-keto-LTB4 [cytosol] + GSH [cytosol]
   Genes: GSTM3

1055. (reversible) (No10)
   2.8935e-08 prot_O14880 [extracellular] + pmet_HMR_1119_REV [cytosol] → 12-keto-LTB4 [cytosol] + GSH [cytosol]
   Genes: MGST3

1056. (reversible) (No11)
   3.7037e-06 prot_O14684 [extracellular] + pmet_HMR_1119_REV [cytosol] → 12-keto-LTB4 [cytosol] + GSH [cytosol]
   Genes: PTGES

1057. (reversible) (No12)
   2.8935e-08 prot_P78417 [extracellular] + pmet_HMR_1119_REV [cytosol] → 12-keto-LTB4 [cytosol] + GSH [cytosol]
   Genes: GSTO1

1058. (reversible) (No13)
   2.8935e-08 prot_O60760 [extracellular] + pmet_HMR_1119_REV [cytosol] → 12-keto-LTB4 [cytosol] + GSH [cytosol]
   Genes: HPGDS

1059. (reversible) (No14)
   2.8935e-08 prot_Q03013 [extracellular] + pmet_HMR_1119_REV [cytosol] → 12-keto-LTB4 [cytosol] + GSH [cytosol]
   Genes: GSTM4

1060. (reversible) (No15)
   2.8935e-08 prot_O15217 [extracellular] + pmet_HMR_1119_REV [cytosol] → 12-keto-LTB4 [cytosol] + GSH [cytosol]
   Genes: GSTA4

1061. (reversible) (No16)
   2.8935e-08 prot_Q16772 [extracellular] + pmet_HMR_1119_REV [cytosol] → 12-keto-LTB4 [cytosol] + GSH [cytosol]
   Genes: GSTA3

1062. (reversible) (No17)
   2.8935e-08 prot_Q7RTV2 [extracellular] + pmet_HMR_1119_REV [cytosol] → 12-keto-LTB4 [cytosol] + GSH [cytosol]
   Genes: GSTA5

1063. (reversible) (No18)
   2.8935e-08 prot_Q9Y2Q3 [extracellular] + pmet_HMR_1119_REV [cytosol] → 12-keto-LTB4 [cytosol] + GSH [cytosol]
   Genes: GSTK1

1064. (reversible) (No19)
   2.8935e-08 prot_P28161 [extracellular] + pmet_HMR_1119_REV [cytosol] → 12-keto-LTB4 [cytosol] + GSH [cytosol]
   Genes: GSTM2

1065. (reversible) (No20)
   2.8935e-08 prot_P08263 [extracellular] + pmet_HMR_1119_REV [cytosol] → 12-keto-LTB4 [cytosol] + GSH [cytosol]
   Genes: GSTA1

1066. (reversible) (No21)
   2.8935e-08 prot_P09210 [extracellular] + pmet_HMR_1119_REV [cytosol] → 12-keto-LTB4 [cytosol] + GSH [cytosol]
   Genes: GSTA2

1067. (reversible) (No22)
   2.8935e-08 prot_P30711 [extracellular] + pmet_HMR_1119_REV [cytosol] → 12-keto-LTB4 [cytosol] + GSH [cytosol]
   Genes: GSTT1

1068. (reversible) (arm)
   12-oxo-c-LTB3 + H+ + NADPH → pmet_HMR_1123_REV  (cytosol)
   Genes: DHRS4 or CBR1 or CBR3 or ENSG00000284807

1069. (reversible) (No1)
   1.5518e-06 prot_Q9BTZ2 [extracellular] + pmet_HMR_1123_REV [cytosol] → 10,11-dihydro-12R-hydroxy-LTC4 [cytosol] + NADP+ [cytosol]
   Genes: DHRS4

1070. (arm)
   10,11-dihydro-12R-hydroxy-LTC4 + NADP+ → pmet_HMR_1123  (cytosol)
   Genes: DHRS4 or CBR1 or CBR3 or ENSG00000284807

1071. (No1)
   1.1431e-06 prot_Q9BTZ2 [extracellular] + pmet_HMR_1123 [cytosol] → 12-oxo-c-LTB3 [cytosol] + H+ [cytosol] + NADPH [cytosol]
   Genes: DHRS4

1072. (No2)
   1.1431e-06 prot_P16152 [extracellular] + pmet_HMR_1123 [cytosol] → 12-oxo-c-LTB3 [cytosol] + H+ [cytosol] + NADPH [cytosol]
   Genes: CBR1

1073. (No3)
   1.1431e-06 prot_O75828 [extracellular] + pmet_HMR_1123 [cytosol] → 12-oxo-c-LTB3 [cytosol] + H+ [cytosol] + NADPH [cytosol]
   Genes: CBR3

1074. (reversible) (No2)
   1.5518e-06 prot_P16152 [extracellular] + pmet_HMR_1123_REV [cytosol] → 10,11-dihydro-12R-hydroxy-LTC4 [cytosol] + NADP+ [cytosol]
   Genes: CBR1

1075. (reversible) (No3)
   1.5518e-06 prot_O75828 [extracellular] + pmet_HMR_1123_REV [cytosol] → 10,11-dihydro-12R-hydroxy-LTC4 [cytosol] + NADP+ [cytosol]
   Genes: CBR3

1076. (No2)
   2.0276e-07 prot_Q9H4Y5 [extracellular] + pmet_HMR_1119 [cytosol] → 12-oxo-c-LTB3 [cytosol]
   Genes: GSTO2

1077. (No3)
   2.0276e-07 prot_P09211 [extracellular] + pmet_HMR_1119 [cytosol] → 12-oxo-c-LTB3 [cytosol]
   Genes: GSTP1

1078. (No4)
   2.0276e-07 prot_Q99735 [extracellular] + pmet_HMR_1119 [cytosol] → 12-oxo-c-LTB3 [cytosol]
   Genes: MGST2

1079. (No5)
   2.0276e-07 prot_O43708 [extracellular] + pmet_HMR_1119 [cytosol] → 12-oxo-c-LTB3 [cytosol]
   Genes: GSTZ1

1080. (No6)
   2.0276e-07 prot_P0CG30 [extracellular] + pmet_HMR_1119 [cytosol] → 12-oxo-c-LTB3 [cytosol]
   Genes: GSTT2B

1081. (No7)
   2.0276e-07 prot_P09488 [extracellular] + pmet_HMR_1119 [cytosol] → 12-oxo-c-LTB3 [cytosol]
   Genes: GSTM1

1082. (No8)
   2.0276e-07 prot_P46439 [extracellular] + pmet_HMR_1119 [cytosol] → 12-oxo-c-LTB3 [cytosol]
   Genes: GSTM5

1083. (No9)
   2.0276e-07 prot_P21266 [extracellular] + pmet_HMR_1119 [cytosol] → 12-oxo-c-LTB3 [cytosol]
   Genes: GSTM3

1084. (No10)
   2.0276e-07 prot_O14880 [extracellular] + pmet_HMR_1119 [cytosol] → 12-oxo-c-LTB3 [cytosol]
   Genes: MGST3

1085. (No11)
   3.7037e-06 prot_O14684 [extracellular] + pmet_HMR_1119 [cytosol] → 12-oxo-c-LTB3 [cytosol]
   Genes: PTGES

1086. (No12)
   2.0276e-07 prot_P78417 [extracellular] + pmet_HMR_1119 [cytosol] → 12-oxo-c-LTB3 [cytosol]
   Genes: GSTO1

1087. (No13)
   2.0276e-07 prot_O60760 [extracellular] + pmet_HMR_1119 [cytosol] → 12-oxo-c-LTB3 [cytosol]
   Genes: HPGDS

1088. (No14)
   2.0276e-07 prot_Q03013 [extracellular] + pmet_HMR_1119 [cytosol] → 12-oxo-c-LTB3 [cytosol]
   Genes: GSTM4

1089. (No15)
   2.0276e-07 prot_O15217 [extracellular] + pmet_HMR_1119 [cytosol] → 12-oxo-c-LTB3 [cytosol]
   Genes: GSTA4

1090. (No16)
   2.0276e-07 prot_Q16772 [extracellular] + pmet_HMR_1119 [cytosol] → 12-oxo-c-LTB3 [cytosol]
   Genes: GSTA3

1091. (No17)
   2.0276e-07 prot_Q7RTV2 [extracellular] + pmet_HMR_1119 [cytosol] → 12-oxo-c-LTB3 [cytosol]
   Genes: GSTA5

1092. (No18)
   2.0276e-07 prot_Q9Y2Q3 [extracellular] + pmet_HMR_1119 [cytosol] → 12-oxo-c-LTB3 [cytosol]
   Genes: GSTK1

1093. (No19)
   2.0276e-07 prot_P28161 [extracellular] + pmet_HMR_1119 [cytosol] → 12-oxo-c-LTB3 [cytosol]
   Genes: GSTM2

1094. (No20)
   2.0276e-07 prot_P08263 [extracellular] + pmet_HMR_1119 [cytosol] → 12-oxo-c-LTB3 [cytosol]
   Genes: GSTA1

1095. (No21)
   2.0276e-07 prot_P09210 [extracellular] + pmet_HMR_1119 [cytosol] → 12-oxo-c-LTB3 [cytosol]
   Genes: GSTA2

1096. (No22)
   2.0276e-07 prot_P30711 [extracellular] + pmet_HMR_1119 [cytosol] → 12-oxo-c-LTB3 [cytosol]
   Genes: GSTT1

1097. (No2)
   1.1292e-06 prot_P16152 [extracellular] + pmet_HMR_1100 [cytosol] → 12-keto-LTB4 [cytosol] + H+ [cytosol] + NADH [cytosol]
   Genes: CBR1

1098. (No3)
   1.1292e-06 prot_O75828 [extracellular] + pmet_HMR_1100 [cytosol] → 12-keto-LTB4 [cytosol] + H+ [cytosol] + NADH [cytosol]
   Genes: CBR3

1099. (arm)
   H+ + leukotriene B4 + NADPH + O2 → pmet_HMR_1126  (cytosol)
   Genes: CYP4F11 or CYP4F22 or CYP4F2 or CYP4F8 or CYP4F3

1100. (No1)
   0.0006065 prot_Q9HBI6 [extracellular] + pmet_HMR_1126 [cytosol] → 20-OH-LTB4 [cytosol] + H2O [cytosol] + NADP+ [cytosol]
   Genes: CYP4F11

1101. (No2)
   0.00010808 prot_Q6NT55 [extracellular] + pmet_HMR_1126 [cytosol] → 20-OH-LTB4 [cytosol] + H2O [cytosol] + NADP+ [cytosol]
   Genes: CYP4F22

1102. (No3)
   0.0006065 prot_P78329 [extracellular] + pmet_HMR_1126 [cytosol] → 20-OH-LTB4 [cytosol] + H2O [cytosol] + NADP+ [cytosol]
   Genes: CYP4F2

1103. (No4)
   2.1786e-05 prot_P98187 [extracellular] + pmet_HMR_1126 [cytosol] → 20-OH-LTB4 [cytosol] + H2O [cytosol] + NADP+ [cytosol]
   Genes: CYP4F8

1104. (No5)
   9.1075e-06 prot_Q08477 [extracellular] + pmet_HMR_1126 [cytosol] → 20-OH-LTB4 [cytosol] + H2O [cytosol] + NADP+ [cytosol]
   Genes: CYP4F3

1105. (No2)
   pmet_HMR_1080 [cytosol] + 1.8643e-05 prot_Q9H4A4 [extracellular] → leukotriene B4 [cytosol]
   Genes: RNPEP

1106. (arm)
   CoA + H+ + N-acetyl-LTE4 → pmet_HMR_1088  (cytosol)
   Genes: ZDHHC6 or HHAT or LPCAT2 or NAT14 or SH3GLB1 or ZDHHC8 or PNPLA3 or NAA10 or PORCN or ZDHHC15 or PLA2G15 or ZDHHC2 or YKT6 or NAT9 or NAA40 or LPCAT3 or NAA50 or NAA60 or LPGAT1 or MBOAT7 or PLAAT2 or NAT10 or ZDHHC4 or ESCO1 or MBOAT2 or NAT8 or LIPT1 or LPCAT1 or ZDHHC7 or ZDHHC5 or ZDHHC1 or ZDHHC12 or ZDHHC3 or ZDHHC19 or NAT16 or ZDHHC16 or ESCO2 or MBOAT1 or LCLAT1 or NAA20 or ZDHHC24 or ZDHHC14 or ZDHHC21 or LPCAT4 or ZDHHC13 or ZDHHC22 or MBOAT4 or ZDHHC20 or DGAT2L6 or ZDHHC23 or SATL1 or ZDHHC17 or ZDHHC9 or ZDHHC11 or GLYATL3 or ZDHHC18 or ZDHHC11B or NAA80

1107. (No1)
   pmet_HMR_1088 [cytosol] + 9.4162e-06 prot_Q9H6R6 [extracellular] → acetyl-CoA [cytosol] + leukotriene E4 [cytosol]
   Genes: ZDHHC6

1108. (reversible) (arm)
   acetyl-CoA + leukotriene E4 → pmet_HMR_1088_REV  (cytosol)
   Genes: ZDHHC6 or HHAT or LPCAT2 or NAT14 or SH3GLB1 or ZDHHC8 or PNPLA3 or NAA10 or PORCN or ZDHHC15 or PLA2G15 or ZDHHC2 or YKT6 or NAT9 or NAA40 or LPCAT3 or NAA50 or NAA60 or LPGAT1 or MBOAT7 or PLAAT2 or NAT10 or ZDHHC4 or ESCO1 or MBOAT2 or NAT8 or LIPT1 or LPCAT1 or ZDHHC7 or ZDHHC5 or ZDHHC1 or ZDHHC12 or ZDHHC3 or ZDHHC19 or NAT16 or ZDHHC16 or ESCO2 or MBOAT1 or LCLAT1 or NAA20 or ZDHHC24 or ZDHHC14 or ZDHHC21 or LPCAT4 or ZDHHC13 or ZDHHC22 or MBOAT4 or ZDHHC20 or DGAT2L6 or ZDHHC23 or SATL1 or ZDHHC17 or ZDHHC9 or ZDHHC11 or GLYATL3 or ZDHHC18 or ZDHHC11B or NAA80

1109. (reversible) (No1)
   7.215e-06 prot_Q9H6R6 [extracellular] + pmet_HMR_1088_REV [cytosol] → CoA [cytosol] + H+ [cytosol] + N-acetyl-LTE4 [cytosol]
   Genes: ZDHHC6

1110. (reversible) (No2)
   7.215e-06 prot_Q5VTY9 [extracellular] + pmet_HMR_1088_REV [cytosol] → CoA [cytosol] + H+ [cytosol] + N-acetyl-LTE4 [cytosol]
   Genes: HHAT

1111. (reversible) (No3)
   0.00038389 prot_Q7L5N7 [extracellular] + pmet_HMR_1088_REV [cytosol] → CoA [cytosol] + H+ [cytosol] + N-acetyl-LTE4 [cytosol]
   Genes: LPCAT2

1112. (reversible) (No4)
   7.215e-06 prot_Q8WUY8 [extracellular] + pmet_HMR_1088_REV [cytosol] → CoA [cytosol] + H+ [cytosol] + N-acetyl-LTE4 [cytosol]
   Genes: NAT14

1113. (reversible) (No5)
   7.215e-06 prot_Q9Y371 [extracellular] + pmet_HMR_1088_REV [cytosol] → CoA [cytosol] + H+ [cytosol] + N-acetyl-LTE4 [cytosol]
   Genes: SH3GLB1

1114. (reversible) (No6)
   7.215e-06 prot_Q9ULC8 [extracellular] + pmet_HMR_1088_REV [cytosol] → CoA [cytosol] + H+ [cytosol] + N-acetyl-LTE4 [cytosol]
   Genes: ZDHHC8

1115. (reversible) (No7)
   3.1095e-08 prot_Q9NST1 [extracellular] + pmet_HMR_1088_REV [cytosol] → CoA [cytosol] + H+ [cytosol] + N-acetyl-LTE4 [cytosol]
   Genes: PNPLA3

1116. (reversible) (No8)
   9.2593e-05 prot_P41227 [extracellular] + pmet_HMR_1088_REV [cytosol] → CoA [cytosol] + H+ [cytosol] + N-acetyl-LTE4 [cytosol]
   Genes: NAA10

1117. (reversible) (No9)
   7.215e-06 prot_Q9H237 [extracellular] + pmet_HMR_1088_REV [cytosol] → CoA [cytosol] + H+ [cytosol] + N-acetyl-LTE4 [cytosol]
   Genes: PORCN

1118. (reversible) (No10)
   7.215e-06 prot_Q96MV8 [extracellular] + pmet_HMR_1088_REV [cytosol] → CoA [cytosol] + H+ [cytosol] + N-acetyl-LTE4 [cytosol]
   Genes: ZDHHC15

1119. (reversible) (No11)
   7.215e-06 prot_Q8NCC3 [extracellular] + pmet_HMR_1088_REV [cytosol] → CoA [cytosol] + H+ [cytosol] + N-acetyl-LTE4 [cytosol]
   Genes: PLA2G15

1120. (reversible) (No12)
   7.215e-06 prot_Q9UIJ5 [extracellular] + pmet_HMR_1088_REV [cytosol] → CoA [cytosol] + H+ [cytosol] + N-acetyl-LTE4 [cytosol]
   Genes: ZDHHC2

1121. (reversible) (No13)
   7.215e-06 prot_O15498 [extracellular] + pmet_HMR_1088_REV [cytosol] → CoA [cytosol] + H+ [cytosol] + N-acetyl-LTE4 [cytosol]
   Genes: YKT6

1122. (reversible) (No14)
   7.215e-06 prot_Q9BTE0 [extracellular] + pmet_HMR_1088_REV [cytosol] → CoA [cytosol] + H+ [cytosol] + N-acetyl-LTE4 [cytosol]
   Genes: NAT9

1123. (reversible) (No15)
   7.215e-06 prot_Q86UY6 [extracellular] + pmet_HMR_1088_REV [cytosol] → CoA [cytosol] + H+ [cytosol] + N-acetyl-LTE4 [cytosol]
   Genes: NAA40

1124. (reversible) (No16)
   0.00038389 prot_Q6P1A2 [extracellular] + pmet_HMR_1088_REV [cytosol] → CoA [cytosol] + H+ [cytosol] + N-acetyl-LTE4 [cytosol]
   Genes: LPCAT3

1125. (reversible) (No17)
   0.0015432 prot_Q9GZZ1 [extracellular] + pmet_HMR_1088_REV [cytosol] → CoA [cytosol] + H+ [cytosol] + N-acetyl-LTE4 [cytosol]
   Genes: NAA50

1126. (reversible) (No18)
   7.215e-06 prot_Q9H7X0 [extracellular] + pmet_HMR_1088_REV [cytosol] → CoA [cytosol] + H+ [cytosol] + N-acetyl-LTE4 [cytosol]
   Genes: NAA60

1127. (reversible) (No19)
   7.215e-06 prot_Q92604 [extracellular] + pmet_HMR_1088_REV [cytosol] → CoA [cytosol] + H+ [cytosol] + N-acetyl-LTE4 [cytosol]
   Genes: LPGAT1

1128. (reversible) (No20)
   7.215e-06 prot_Q96N66 [extracellular] + pmet_HMR_1088_REV [cytosol] → CoA [cytosol] + H+ [cytosol] + N-acetyl-LTE4 [cytosol]
   Genes: MBOAT7

1129. (reversible) (No21)
   7.215e-06 prot_Q9NWW9 [extracellular] + pmet_HMR_1088_REV [cytosol] → CoA [cytosol] + H+ [cytosol] + N-acetyl-LTE4 [cytosol]
   Genes: PLAAT2

1130. (reversible) (No22)
   7.215e-06 prot_Q9H0A0 [extracellular] + pmet_HMR_1088_REV [cytosol] → CoA [cytosol] + H+ [cytosol] + N-acetyl-LTE4 [cytosol]
   Genes: NAT10

1131. (reversible) (No23)
   7.215e-06 prot_Q9NPG8 [extracellular] + pmet_HMR_1088_REV [cytosol] → CoA [cytosol] + H+ [cytosol] + N-acetyl-LTE4 [cytosol]
   Genes: ZDHHC4

1132. (reversible) (No24)
   7.215e-06 prot_Q5FWF5 [extracellular] + pmet_HMR_1088_REV [cytosol] → CoA [cytosol] + H+ [cytosol] + N-acetyl-LTE4 [cytosol]
   Genes: ESCO1

1133. (reversible) (No25)
   7.215e-06 prot_Q6ZWT7 [extracellular] + pmet_HMR_1088_REV [cytosol] → CoA [cytosol] + H+ [cytosol] + N-acetyl-LTE4 [cytosol]
   Genes: MBOAT2

1134. (reversible) (No26)
   7.215e-06 prot_Q9UHE5 [extracellular] + pmet_HMR_1088_REV [cytosol] → CoA [cytosol] + H+ [cytosol] + N-acetyl-LTE4 [cytosol]
   Genes: NAT8

1135. (reversible) (No27)
   7.215e-06 prot_Q9Y234 [extracellular] + pmet_HMR_1088_REV [cytosol] → CoA [cytosol] + H+ [cytosol] + N-acetyl-LTE4 [cytosol]
   Genes: LIPT1

1136. (reversible) (No28)
   0.00038389 prot_Q8NF37 [extracellular] + pmet_HMR_1088_REV [cytosol] → CoA [cytosol] + H+ [cytosol] + N-acetyl-LTE4 [cytosol]
   Genes: LPCAT1

1137. (reversible) (No29)
   7.215e-06 prot_Q9NXF8 [extracellular] + pmet_HMR_1088_REV [cytosol] → CoA [cytosol] + H+ [cytosol] + N-acetyl-LTE4 [cytosol]
   Genes: ZDHHC7

1138. (reversible) (No30)
   7.215e-06 prot_Q9C0B5 [extracellular] + pmet_HMR_1088_REV [cytosol] → CoA [cytosol] + H+ [cytosol] + N-acetyl-LTE4 [cytosol]
   Genes: ZDHHC5

1139. (reversible) (No31)
   7.215e-06 prot_Q8WTX9 [extracellular] + pmet_HMR_1088_REV [cytosol] → CoA [cytosol] + H+ [cytosol] + N-acetyl-LTE4 [cytosol]
   Genes: ZDHHC1

1140. (reversible) (No32)
   7.215e-06 prot_Q96GR4 [extracellular] + pmet_HMR_1088_REV [cytosol] → CoA [cytosol] + H+ [cytosol] + N-acetyl-LTE4 [cytosol]
   Genes: ZDHHC12

1141. (reversible) (No33)
   7.215e-06 prot_Q9NYG2 [extracellular] + pmet_HMR_1088_REV [cytosol] → CoA [cytosol] + H+ [cytosol] + N-acetyl-LTE4 [cytosol]
   Genes: ZDHHC3

1142. (reversible) (No34)
   7.215e-06 prot_Q8WVZ1 [extracellular] + pmet_HMR_1088_REV [cytosol] → CoA [cytosol] + H+ [cytosol] + N-acetyl-LTE4 [cytosol]
   Genes: ZDHHC19

1143. (reversible) (No35)
   7.215e-06 prot_Q8N8M0 [extracellular] + pmet_HMR_1088_REV [cytosol] → CoA [cytosol] + H+ [cytosol] + N-acetyl-LTE4 [cytosol]
   Genes: NAT16

1144. (reversible) (No36)
   7.215e-06 prot_Q969W1 [extracellular] + pmet_HMR_1088_REV [cytosol] → CoA [cytosol] + H+ [cytosol] + N-acetyl-LTE4 [cytosol]
   Genes: ZDHHC16

1145. (reversible) (No37)
   7.215e-06 prot_Q56NI9 [extracellular] + pmet_HMR_1088_REV [cytosol] → CoA [cytosol] + H+ [cytosol] + N-acetyl-LTE4 [cytosol]
   Genes: ESCO2

1146. (reversible) (No38)
   7.215e-06 prot_Q6ZNC8 [extracellular] + pmet_HMR_1088_REV [cytosol] → CoA [cytosol] + H+ [cytosol] + N-acetyl-LTE4 [cytosol]
   Genes: MBOAT1

1147. (reversible) (No39)
   7.215e-06 prot_Q6UWP7 [extracellular] + pmet_HMR_1088_REV [cytosol] → CoA [cytosol] + H+ [cytosol] + N-acetyl-LTE4 [cytosol]
   Genes: LCLAT1

1148. (reversible) (No40)
   0.0015432 prot_P61599 [extracellular] + pmet_HMR_1088_REV [cytosol] → CoA [cytosol] + H+ [cytosol] + N-acetyl-LTE4 [cytosol]
   Genes: NAA20

1149. (reversible) (No41)
   7.215e-06 prot_Q6UX98 [extracellular] + pmet_HMR_1088_REV [cytosol] → CoA [cytosol] + H+ [cytosol] + N-acetyl-LTE4 [cytosol]
   Genes: ZDHHC24

1150. (reversible) (No42)
   7.215e-06 prot_Q8IZN3 [extracellular] + pmet_HMR_1088_REV [cytosol] → CoA [cytosol] + H+ [cytosol] + N-acetyl-LTE4 [cytosol]
   Genes: ZDHHC14

1151. (reversible) (No43)
   7.215e-06 prot_Q8IVQ6 [extracellular] + pmet_HMR_1088_REV [cytosol] → CoA [cytosol] + H+ [cytosol] + N-acetyl-LTE4 [cytosol]
   Genes: ZDHHC21

1152. (reversible) (No44)
   0.00038389 prot_Q643R3 [extracellular] + pmet_HMR_1088_REV [cytosol] → CoA [cytosol] + H+ [cytosol] + N-acetyl-LTE4 [cytosol]
   Genes: LPCAT4

1153. (reversible) (No45)
   7.215e-06 prot_Q8IUH4 [extracellular] + pmet_HMR_1088_REV [cytosol] → CoA [cytosol] + H+ [cytosol] + N-acetyl-LTE4 [cytosol]
   Genes: ZDHHC13

1154. (reversible) (No46)
   7.215e-06 prot_Q8N966 [extracellular] + pmet_HMR_1088_REV [cytosol] → CoA [cytosol] + H+ [cytosol] + N-acetyl-LTE4 [cytosol]
   Genes: ZDHHC22

1155. (reversible) (No47)
   7.215e-06 prot_Q96T53 [extracellular] + pmet_HMR_1088_REV [cytosol] → CoA [cytosol] + H+ [cytosol] + N-acetyl-LTE4 [cytosol]
   Genes: MBOAT4

1156. (reversible) (No48)
   7.215e-06 prot_Q5W0Z9 [extracellular] + pmet_HMR_1088_REV [cytosol] → CoA [cytosol] + H+ [cytosol] + N-acetyl-LTE4 [cytosol]
   Genes: ZDHHC20

1157. (reversible) (No49)
   7.215e-06 prot_Q6ZPD8 [extracellular] + pmet_HMR_1088_REV [cytosol] → CoA [cytosol] + H+ [cytosol] + N-acetyl-LTE4 [cytosol]
   Genes: DGAT2L6

1158. (reversible) (No50)
   7.215e-06 prot_Q8IYP9 [extracellular] + pmet_HMR_1088_REV [cytosol] → CoA [cytosol] + H+ [cytosol] + N-acetyl-LTE4 [cytosol]
   Genes: ZDHHC23

1159. (No2)
   pmet_HMR_1088 [cytosol] + 9.4162e-06 prot_Q5VTY9 [extracellular] → acetyl-CoA [cytosol] + leukotriene E4 [cytosol]
   Genes: HHAT

1160. (No3)
   pmet_HMR_1088 [cytosol] + 0.00038389 prot_Q7L5N7 [extracellular] → acetyl-CoA [cytosol] + leukotriene E4 [cytosol]
   Genes: LPCAT2

1161. (No4)
   pmet_HMR_1088 [cytosol] + 9.4162e-06 prot_Q8WUY8 [extracellular] → acetyl-CoA [cytosol] + leukotriene E4 [cytosol]
   Genes: NAT14

1162. (No5)
   pmet_HMR_1088 [cytosol] + 4.2735e-08 prot_Q9Y371 [extracellular] → acetyl-CoA [cytosol] + leukotriene E4 [cytosol]
   Genes: SH3GLB1

1163. (No6)
   pmet_HMR_1088 [cytosol] + 9.4162e-06 prot_Q9ULC8 [extracellular] → acetyl-CoA [cytosol] + leukotriene E4 [cytosol]
   Genes: ZDHHC8

1164. (No7)
   pmet_HMR_1088 [cytosol] + 3.1095e-08 prot_Q9NST1 [extracellular] → acetyl-CoA [cytosol] + leukotriene E4 [cytosol]
   Genes: PNPLA3

1165. (No8)
   9.2593e-05 prot_P41227 [extracellular] + pmet_HMR_1088 [cytosol] → acetyl-CoA [cytosol] + leukotriene E4 [cytosol]
   Genes: NAA10

1166. (No9)
   pmet_HMR_1088 [cytosol] + 9.4162e-06 prot_Q9H237 [extracellular] → acetyl-CoA [cytosol] + leukotriene E4 [cytosol]
   Genes: PORCN

1167. (No10)
   pmet_HMR_1088 [cytosol] + 9.4162e-06 prot_Q96MV8 [extracellular] → acetyl-CoA [cytosol] + leukotriene E4 [cytosol]
   Genes: ZDHHC15

1168. (No11)
   pmet_HMR_1088 [cytosol] + 9.4162e-06 prot_Q8NCC3 [extracellular] → acetyl-CoA [cytosol] + leukotriene E4 [cytosol]
   Genes: PLA2G15

1169. (No12)
   pmet_HMR_1088 [cytosol] + 9.4162e-06 prot_Q9UIJ5 [extracellular] → acetyl-CoA [cytosol] + leukotriene E4 [cytosol]
   Genes: ZDHHC2

1170. (No13)
   pmet_HMR_1088 [cytosol] + 9.4162e-06 prot_O15498 [extracellular] → acetyl-CoA [cytosol] + leukotriene E4 [cytosol]
   Genes: YKT6

1171. (No14)
   pmet_HMR_1088 [cytosol] + 9.4162e-06 prot_Q9BTE0 [extracellular] → acetyl-CoA [cytosol] + leukotriene E4 [cytosol]
   Genes: NAT9

1172. (No15)
   pmet_HMR_1088 [cytosol] + 9.4162e-06 prot_Q86UY6 [extracellular] → acetyl-CoA [cytosol] + leukotriene E4 [cytosol]
   Genes: NAA40

1173. (No16)
   pmet_HMR_1088 [cytosol] + 0.00038389 prot_Q6P1A2 [extracellular] → acetyl-CoA [cytosol] + leukotriene E4 [cytosol]
   Genes: LPCAT3

1174. (No17)
   pmet_HMR_1088 [cytosol] + 0.0015432 prot_Q9GZZ1 [extracellular] → acetyl-CoA [cytosol] + leukotriene E4 [cytosol]
   Genes: NAA50

1175. (No18)
   6.4901e-05 prot_Q9H7X0 [extracellular] + pmet_HMR_1088 [cytosol] → acetyl-CoA [cytosol] + leukotriene E4 [cytosol]
   Genes: NAA60

1176. (No19)
   pmet_HMR_1088 [cytosol] + 9.4162e-06 prot_Q92604 [extracellular] → acetyl-CoA [cytosol] + leukotriene E4 [cytosol]
   Genes: LPGAT1

1177. (No20)
   pmet_HMR_1088 [cytosol] + 9.4162e-06 prot_Q96N66 [extracellular] → acetyl-CoA [cytosol] + leukotriene E4 [cytosol]
   Genes: MBOAT7

1178. (No21)
   pmet_HMR_1088 [cytosol] + 9.4162e-06 prot_Q9NWW9 [extracellular] → acetyl-CoA [cytosol] + leukotriene E4 [cytosol]
   Genes: PLAAT2

1179. (No22)
   pmet_HMR_1088 [cytosol] + 9.4162e-06 prot_Q9H0A0 [extracellular] → acetyl-CoA [cytosol] + leukotriene E4 [cytosol]
   Genes: NAT10

1180. (No23)
   pmet_HMR_1088 [cytosol] + 9.4162e-06 prot_Q9NPG8 [extracellular] → acetyl-CoA [cytosol] + leukotriene E4 [cytosol]
   Genes: ZDHHC4

1181. (No24)
   pmet_HMR_1088 [cytosol] + 9.4162e-06 prot_Q5FWF5 [extracellular] → acetyl-CoA [cytosol] + leukotriene E4 [cytosol]
   Genes: ESCO1

1182. (No25)
   pmet_HMR_1088 [cytosol] + 9.4162e-06 prot_Q6ZWT7 [extracellular] → acetyl-CoA [cytosol] + leukotriene E4 [cytosol]
   Genes: MBOAT2

1183. (No26)
   pmet_HMR_1088 [cytosol] + 9.4162e-06 prot_Q9UHE5 [extracellular] → acetyl-CoA [cytosol] + leukotriene E4 [cytosol]
   Genes: NAT8

1184. (No27)
   9.4162e-06 prot_Q9Y234 [extracellular] + pmet_HMR_1088 [cytosol] → acetyl-CoA [cytosol] + leukotriene E4 [cytosol]
   Genes: LIPT1

1185. (No28)
   pmet_HMR_1088 [cytosol] + 0.00038389 prot_Q8NF37 [extracellular] → acetyl-CoA [cytosol] + leukotriene E4 [cytosol]
   Genes: LPCAT1

1186. (No29)
   pmet_HMR_1088 [cytosol] + 9.4162e-06 prot_Q9NXF8 [extracellular] → acetyl-CoA [cytosol] + leukotriene E4 [cytosol]
   Genes: ZDHHC7

1187. (No30)
   pmet_HMR_1088 [cytosol] + 9.4162e-06 prot_Q9C0B5 [extracellular] → acetyl-CoA [cytosol] + leukotriene E4 [cytosol]
   Genes: ZDHHC5

1188. (No31)
   pmet_HMR_1088 [cytosol] + 9.4162e-06 prot_Q8WTX9 [extracellular] → acetyl-CoA [cytosol] + leukotriene E4 [cytosol]
   Genes: ZDHHC1

1189. (No32)
   pmet_HMR_1088 [cytosol] + 9.4162e-06 prot_Q96GR4 [extracellular] → acetyl-CoA [cytosol] + leukotriene E4 [cytosol]
   Genes: ZDHHC12

1190. (No33)
   pmet_HMR_1088 [cytosol] + 9.4162e-06 prot_Q9NYG2 [extracellular] → acetyl-CoA [cytosol] + leukotriene E4 [cytosol]
   Genes: ZDHHC3

1191. (No34)
   pmet_HMR_1088 [cytosol] + 9.4162e-06 prot_Q8WVZ1 [extracellular] → acetyl-CoA [cytosol] + leukotriene E4 [cytosol]
   Genes: ZDHHC19

1192. (No35)
   pmet_HMR_1088 [cytosol] + 9.4162e-06 prot_Q8N8M0 [extracellular] → acetyl-CoA [cytosol] + leukotriene E4 [cytosol]
   Genes: NAT16

1193. (No36)
   pmet_HMR_1088 [cytosol] + 9.4162e-06 prot_Q969W1 [extracellular] → acetyl-CoA [cytosol] + leukotriene E4 [cytosol]
   Genes: ZDHHC16

1194. (No37)
   pmet_HMR_1088 [cytosol] + 9.4162e-06 prot_Q56NI9 [extracellular] → acetyl-CoA [cytosol] + leukotriene E4 [cytosol]
   Genes: ESCO2

1195. (No38)
   pmet_HMR_1088 [cytosol] + 9.4162e-06 prot_Q6ZNC8 [extracellular] → acetyl-CoA [cytosol] + leukotriene E4 [cytosol]
   Genes: MBOAT1

1196. (No39)
   pmet_HMR_1088 [cytosol] + 9.4162e-06 prot_Q6UWP7 [extracellular] → acetyl-CoA [cytosol] + leukotriene E4 [cytosol]
   Genes: LCLAT1

1197. (No40)
   0.0015432 prot_P61599 [extracellular] + pmet_HMR_1088 [cytosol] → acetyl-CoA [cytosol] + leukotriene E4 [cytosol]
   Genes: NAA20

1198. (No41)
   pmet_HMR_1088 [cytosol] + 9.4162e-06 prot_Q6UX98 [extracellular] → acetyl-CoA [cytosol] + leukotriene E4 [cytosol]
   Genes: ZDHHC24

1199. (No42)
   pmet_HMR_1088 [cytosol] + 9.4162e-06 prot_Q8IZN3 [extracellular] → acetyl-CoA [cytosol] + leukotriene E4 [cytosol]
   Genes: ZDHHC14

1200. (No43)
   pmet_HMR_1088 [cytosol] + 9.4162e-06 prot_Q8IVQ6 [extracellular] → acetyl-CoA [cytosol] + leukotriene E4 [cytosol]
   Genes: ZDHHC21

1201. (No44)
   pmet_HMR_1088 [cytosol] + 0.00038389 prot_Q643R3 [extracellular] → acetyl-CoA [cytosol] + leukotriene E4 [cytosol]
   Genes: LPCAT4

1202. (No45)
   pmet_HMR_1088 [cytosol] + 9.4162e-06 prot_Q8IUH4 [extracellular] → acetyl-CoA [cytosol] + leukotriene E4 [cytosol]
   Genes: ZDHHC13

1203. (No46)
   pmet_HMR_1088 [cytosol] + 9.4162e-06 prot_Q8N966 [extracellular] → acetyl-CoA [cytosol] + leukotriene E4 [cytosol]
   Genes: ZDHHC22

1204. (No47)
   pmet_HMR_1088 [cytosol] + 9.4162e-06 prot_Q96T53 [extracellular] → acetyl-CoA [cytosol] + leukotriene E4 [cytosol]
   Genes: MBOAT4

1205. (No48)
   pmet_HMR_1088 [cytosol] + 9.4162e-06 prot_Q5W0Z9 [extracellular] → acetyl-CoA [cytosol] + leukotriene E4 [cytosol]
   Genes: ZDHHC20

1206. (No49)
   pmet_HMR_1088 [cytosol] + 9.4162e-06 prot_Q6ZPD8 [extracellular] → acetyl-CoA [cytosol] + leukotriene E4 [cytosol]
   Genes: DGAT2L6

1207. (No50)
   pmet_HMR_1088 [cytosol] + 9.4162e-06 prot_Q8IYP9 [extracellular] → acetyl-CoA [cytosol] + leukotriene E4 [cytosol]
   Genes: ZDHHC23

1208. (No51)
   pmet_HMR_1088 [cytosol] + 9.4162e-06 prot_Q86VE3 [extracellular] → acetyl-CoA [cytosol] + leukotriene E4 [cytosol]
   Genes: SATL1

1209. (No52)
   pmet_HMR_1088 [cytosol] + 9.4162e-06 prot_Q8IUH5 [extracellular] → acetyl-CoA [cytosol] + leukotriene E4 [cytosol]
   Genes: ZDHHC17